EMBL GEMs Clostridium saccharolyticum WM1: Mannan Metabolism
Organism: Clostridium saccharolyticum WM1
3 reactions and 1 gene.
The model file names no subsystems; reactions are grouped by the subsystem or pathway that their identifiers have in BiGG, VMH, KEGG or MetaCyc, so a group may be only a fragment of its pathway.

1. Mannase
   H2O + Mannotetraose -> D-Mannose + Mannotriose (beta-1,4)  (cytosol)
   Genes: WP_013273580.1

2. Mannase
   H2O + Mannotriose (beta-1,4) -> D-Mannose + Mannobiose (beta-1,4)  (cytosol)
   Genes: WP_013273580.1

3. Mannase
   H2O + Mannobiose (beta-1,4) -> 2 D-Mannose  (cytosol)
   Genes: WP_013273580.1